Andres (Talon-Jost/SynCom): cardiolipin biosynthesis II
Organism: an organism or community that the file does not name
33 reactions and 1 gene.

1. CDPdiacylglycerol:sn-glycerol-3-phosphate 3-phosphatidyltransferase (rxn06045_c0), EC 2.7.8.5
   Glycerol-3-phosphate + CDP-diacylglycerol ⇌ CMP + Phosphatidylglycerophosphate  (cytosol)
   Genes: gnl_DSMZ_unitig_0_quiver_consensus_4118255_4117698

2. Phosphatidylglycerophosphate phosphohydrolase (rxn06080_c0), EC 3.1.3.27
   H2O + Phosphatidylglycerophosphate → Phosphate + H+ + Phosphatidylglycerol  (cytosol)

3. Phosphatidylglycerol phosphate phosphatase (Ecoli) (rxn10107_c0), EC 3.1.3.27
   H2O + Phosphatidylglycerophosphate → Phosphate + H+ + Phospatidylglycerol (Ecoli)  (cytosol)

4. Phosphatidylglycerol synthase (n-C12:0) (rxn09108_c0), EC 2.7.8.5
   Glycerol-3-phosphate + CDP-1,2-didodecanoylglycerol → CMP + Phosphatidylglycerophosphate didodecanoyl  (cytosol)
   Genes: gnl_DSMZ_unitig_0_quiver_consensus_4118255_4117698

5. phosphatidylglycerol phosphate phosphatase (n-C14:0) (rxn09101_c0), EC 3.1.3.27
   H2O + Phosphatidylglycerophosphate didodecanoyl → Phosphate + H+ + Phosphatidylglycerol didodecanoyl  (cytosol)

6. Phosphatidylglycerol synthase (n-C14:0) (rxn09109_c0), EC 2.7.8.5
   Glycerol-3-phosphate + CDP-1,2-ditetradecanoylglycerol → CMP + Phosphatidylglycerophosphate ditetradecanoyl  (cytosol)
   Genes: gnl_DSMZ_unitig_0_quiver_consensus_4118255_4117698

7. phosphatidylglycerol phosphate phosphatase (n-C14:0) (rxn09102_c0), EC 3.1.3.27
   H2O + Phosphatidylglycerophosphate ditetradecanoyl → Phosphate + H+ + Phosphatidylglycerol ditetradecanoyl  (cytosol)

8. Phosphatidylglycerol synthase (n-C14:1) (rxn09110_c0), EC 2.7.8.5
   Glycerol-3-phosphate + CDP-1,2-ditetradec-7-enoylglycerol → CMP + Phosphatidylglycerophosphate ditetradec-7-enoyl  (cytosol)
   Genes: gnl_DSMZ_unitig_0_quiver_consensus_4118255_4117698

9. phosphatidylglycerol phosphate phosphatase (n-C14:1) (rxn09103_c0), EC 3.1.3.27
   H2O + Phosphatidylglycerophosphate ditetradec-7-enoyl → Phosphate + H+ + Phosphatidylglycerol ditetradec-7-enoyl  (cytosol)

10. Phosphatidylglycerol synthase (n-C16:0) (rxn09111_c0), EC 2.7.8.5
   Glycerol-3-phosphate + CDP-1,2-dihexadecanoylglycerol → CMP + Phosphatidylglycerophosphate dihexadecanoyl  (cytosol)
   Genes: gnl_DSMZ_unitig_0_quiver_consensus_4118255_4117698

11. phosphatidylglycerol phosphate phosphatase (n-C16:0) (rxn09104_c0), EC 3.1.3.27
   H2O + Phosphatidylglycerophosphate dihexadecanoyl → Phosphate + H+ + Phosphatidylglycerol dihexadecanoyl  (cytosol)

12. Phosphatidylglycerol synthase (n-C16:1) (rxn09112_c0), EC 2.7.8.5
   Glycerol-3-phosphate + CDP-1,2-dihexadec-9-enoylglycerol → CMP + Phosphatidylglycerophosphate dihexadec-9-enoyl  (cytosol)
   Genes: gnl_DSMZ_unitig_0_quiver_consensus_4118255_4117698

13. phosphatidylglycerol phosphate phosphatase (n-C16:1) (rxn09105_c0), EC 3.1.3.27
   H2O + Phosphatidylglycerophosphate dihexadec-9-enoyl → Phosphate + H+ + Phosphatidylglycerol dihexadec-9-enoyl  (cytosol)

14. Phosphatidylglycerol synthase (n-C18:0) (rxn09113_c0), EC 2.7.8.5
   Glycerol-3-phosphate + CDP-1,2-dioctadecanoylglycerol → CMP + Phosphatidylglycerophosphate dioctadecanoyl  (cytosol)
   Genes: gnl_DSMZ_unitig_0_quiver_consensus_4118255_4117698

15. phosphatidylglycerol phosphate phosphatase (n-C18:0) (rxn09106_c0), EC 3.1.3.27
   H2O + Phosphatidylglycerophosphate dioctadecanoyl → Phosphate + H+ + Phosphatidylglycerol dioctadecanoyl  (cytosol)

16. Phosphatidylglycerol synthase (n-C18:1) (rxn09114_c0), EC 2.7.8.5
   Glycerol-3-phosphate + CDP-1,2-dioctadec-11-enoylglycerol → CMP + Phosphatidylglycerophosphate dioctadec-11-enoyl  (cytosol)
   Genes: gnl_DSMZ_unitig_0_quiver_consensus_4118255_4117698

17. phosphatidylglycerol phosphate phosphatase (n-C18:1) (rxn09107_c0), EC 3.1.3.27
   H2O + Phosphatidylglycerophosphate dioctadec-11-enoyl → Phosphate + H+ + Phosphatidylglycerol dioctadec-11-enoyl  (cytosol)

18. isoheptadecanoyl-CDPdiacylglycerol:sn-glycerol-3-phosphate 3-phosphatidyltransferase (rxn10259_c0), EC 2.7.8.5
   Glycerol-3-phosphate + CDP-1,2-diisoheptadecanoylglycerol ⇌ CMP + Diisoheptadecanoylphosphatidylglycerophosphate  (cytosol)
   Genes: gnl_DSMZ_unitig_0_quiver_consensus_4118255_4117698

19. isoheptadecanoyl-Phosphatidylglycerophosphate phosphohydrolase (rxn10265_c0), EC 3.1.3.27
   H2O + Diisoheptadecanoylphosphatidylglycerophosphate → Phosphate + H+ + Diisoheptadecanoylphosphatidylglycerol  (cytosol)

20. anteisoheptadecanoyl-CDPdiacylglycerol:sn-glycerol-3-phosphate 3-phosphatidyltransferase (rxn10260_c0), EC 2.7.8.5
   Glycerol-3-phosphate + CDP-1,2-dianteisoheptadecanoylglycerol ⇌ CMP + Dianteisoheptadecanoylphosphatidylglycerophosphate  (cytosol)
   Genes: gnl_DSMZ_unitig_0_quiver_consensus_4118255_4117698

21. anteisoheptadecanoyl-Phosphatidylglycerophosphate phosphohydrolase (rxn10266_c0), EC 3.1.3.27
   H2O + Dianteisoheptadecanoylphosphatidylglycerophosphate → Phosphate + H+ + Dianteisoheptadecanoylphosphatidylglycerol  (cytosol)

22. isotetradecanoyl-CDPdiacylglycerol:sn-glycerol-3-phosphate 3-phosphatidyltransferase (rxn10261_c0), EC 2.7.8.5
   Glycerol-3-phosphate + CDP-1,2-diisotetradecanoylglycerol ⇌ CMP + Diisotetradecanoylphosphatidylglycerophosphate  (cytosol)
   Genes: gnl_DSMZ_unitig_0_quiver_consensus_4118255_4117698

23. isotetradecanoyl-Phosphatidylglycerophosphate phosphohydrolase (rxn10267_c0), EC 3.1.3.27
   H2O + Diisotetradecanoylphosphatidylglycerophosphate → Phosphate + H+ + Diisotetradecanoylphosphatidylglycerol  (cytosol)

24. isopentadecanoyl-CDPdiacylglycerol:sn-glycerol-3-phosphate 3-phosphatidyltransferase (rxn10262_c0), EC 2.7.8.5
   Glycerol-3-phosphate + CDP-1,2-diisopentadecanoylglycerol ⇌ CMP + Diisopentadecanoylphosphatidylglycerophosphate  (cytosol)
   Genes: gnl_DSMZ_unitig_0_quiver_consensus_4118255_4117698

25. isopentadecanoyl-Phosphatidylglycerophosphate phosphohydrolase (rxn10268_c0), EC 3.1.3.27
   H2O + Diisopentadecanoylphosphatidylglycerophosphate → Phosphate + H+ + Diisopentadecanoylphosphatidylglycerol  (cytosol)

26. anteisopentadecanoyl-CDPdiacylglycerol:sn-glycerol-3-phosphate 3-phosphatidyltransferase (rxn10263_c0), EC 2.7.8.5
   Glycerol-3-phosphate + CDP-1,2-dianteisopentadecanoylglycerol ⇌ CMP + Dianteisopentadecanoylphosphatidylglycerophosphate  (cytosol)
   Genes: gnl_DSMZ_unitig_0_quiver_consensus_4118255_4117698

27. anteisopentadecanoyl-Phosphatidylglycerophosphate phosphohydrolase (rxn10269_c0), EC 3.1.3.27
   H2O + Dianteisopentadecanoylphosphatidylglycerophosphate → Phosphate + H+ + Dianteisopentadecanoylphosphatidylglycerol  (cytosol)

28. isohexadecanoyl-CDPdiacylglycerol:sn-glycerol-3-phosphate 3-phosphatidyltransferase (rxn10264_c0), EC 2.7.8.5
   Glycerol-3-phosphate + CDP-1,2-diisohexadecanoylglycerol ⇌ CMP + Diisohexadecanoylphosphatidylglycerophosphate  (cytosol)
   Genes: gnl_DSMZ_unitig_0_quiver_consensus_4118255_4117698

29. isohexadecanoyl-Phosphatidylglycerophosphate phosphohydrolase (rxn10270_c0), EC 3.1.3.27
   H2O + Diisohexadecanoylphosphatidylglycerophosphate → Phosphate + H+ + Diisohexadecanoylphosphatidylglycerol  (cytosol)

30. PGP phosphatase (rxn20527_c0), EC 3.1.3.27
   H2O + phosphatidylglycerolphosphate (1-oleoyl, 2-palmitoyl) → Phosphate + (2S)-2,3-dihydroxypropyl (2R)-2-(hexadecanoyloxy)-3-[(9Z)-octadec-9-enoyloxy]propyl phosphate  (cytosol)

31. phosphatidylglycerol phosphatase (rxn36936_c0), EC 3.1.3.27
   H2O + phosphatidylglycerolphosphate (1,2-di-stearoyl) → Phosphate + phosphatidylglycerol (dioctadecanoyl, n-C18:0)  (cytosol)

32. phosphatidylglycerol phosphatase (rxn36937_c0), EC 3.1.3.27
   H2O + 1,2-dipalmitoyl-phosphatidylglycerol-phosphate → Phosphate + (2R)-2,3-bis(hexadecanoyloxy)propyl (2S)-2,3-dihydroxypropyl phosphate  (cytosol)

33. phosphatidylglycerol phosphatase (rxn36938_c0), EC 3.1.3.27
   H2O + Phosphatidylglycerophosphate (dihexadec-9-enoyl, n-C16:1) → Phosphate + phosphatidylglycerol (dihexadec-9-enoyl, n-C16:1)  (cytosol)